filtered-Reactions.tbl (DriesClose/Validation-PaRMMoSaHN): PEPTIDOGLYCANSYN-PWY2
Organism: an organism or community that the file does not name
13 reactions and 12 genes.

- Phosphoenolpyruvate + UDP-N-acetylglucosamine -> Phosphate + UDP-N-acetylglucosamine enolpyruvate in the cytosol. Phosphoenolpyruvate:UDP-N-acetyl-D-glucosamine 1-carboxyvinyl-transferase (EC 2.5.1.7), encoded by BCPNCO_14650 or BCPNCO_18065.
- H+ + NADH + UDP-N-acetylglucosamine enolpyruvate -> NAD + UDP-MurNAc in the cytosol. UDP-N-acetylmuramate:NADP+ oxidoreductase (EC 1.3.1.98, 1.1.1.158), encoded by BCPNCO_02790.
- ATP + L-Alanine + UDP-MurNAc -> Phosphate + H+ + ADP + UDP-N-acetylmuramoyl-L-alanine in the cytosol. UDP-N-acetylmuramate:L-alanine ligase (ADP-forming) (EC 6.3.2.8), encoded by BCPNCO_16485.
- ATP + D-Glutamate + UDP-N-acetylmuramoyl-L-alanine -> Phosphate + H+ + ADP + UDP-N-acetylmuramoyl-L-alanyl-D-glutamate in the cytosol. UDP-N-acetylmuramoyl-L-alanine:D-glutamate ligase(ADP-forming) (EC 6.3.2.9), encoded by BCPNCO_01205 or BCPNCO_16315.
- ATP + meso-2,6-Diaminopimelate + UDP-N-acetylmuramoyl-L-alanyl-D-glutamate -> Phosphate + H+ + ADP + UDP-N-acetylmuramoyl-L-alanyl-D-gamma-glutamyl-meso-2-6-diaminopimelate in the cytosol. UDP-N-acetylmuramoyl-L-alanyl-D-glutamate:(L)-meso-2,6-diaminoheptanedioate gamma-ligase (ADP-forming) (EC 6.3.2.13), encoded by BCPNCO_10930 or BCPNCO_14420.
- ATP + Ala-Ala + UDP-N-acetylmuramoyl-L-alanyl-D-gamma-glutamyl-meso-2-6-diaminopimelate -> Phosphate + H+ + ADP + UDP-N-acetylmuramoyl-L-alanyl-D-glutamyl-6-carboxy-L-lysyl-D-alanyl- D-alanine in the cytosol. UDP-N-acetylmuramoyl-L-alanyl-D-glutamyl-meso-2,6-diaminoheptanedioate:D-alanyl-D-alanine ligase(ADP-forming) (EC 6.3.2.10), encoded by BCPNCO_10925.
- UDP-N-acetylmuramoyl-L-alanyl-D-glutamyl-6-carboxy-L-lysyl-D-alanyl- D-alanine + Undecaprenylphosphate <-> UMP + Undecaprenyl-diphospho-N-acetylmuramoyl-L-alanyl-D-glutamyl-meso-2-6-diaminopimeloyl-D-alanyl-D-alanine in the cytosol. UDP-N-acetylmuramoyl-L-alanyl-gamma-D-glutamyl-meso-2,6-diaminopimeloyl-D-alanyl-D-alanine:undecaprenyl-phosphate phospho-N-acetylmuramoyl-pentapeptide-transferase (EC 2.7.8.13), encoded by BCPNCO_10920.
- Undecaprenylphosphate + UDPMurAc(oyl-L-Ala-D-gamma-Glu-L-Lys-D-Ala-D-Ala) <-> UMP + MurAc(oyl-L-Ala-D-gamma-Glu-L-Lys-D-Ala-D-Ala)-diphospho- undecaprenol in the cytosol. UDPMurAc(oyl-L-Ala-D-gamma-Glu-L-Lys-D-Ala-D-Ala):undecaprenyl-phosphate phospho-N-acetylmuramoyl-pentapeptide-transferase (EC 2.7.8.13), encoded by BCPNCO_10920.
- UDP-N-acetylglucosamine + MurAc(oyl-L-Ala-D-gamma-Glu-L-Lys-D-Ala-D-Ala)-diphospho- undecaprenol <-> UDP + Undecaprenyl-diphospho-N-acetylmuramoyl-(N-acetylglucosamine)-L-alanyl-gamma-D-glutamyl-L-lysyl-D-alanyl-D-alanine in the cytosol. UDP-N-acetyl-D-glucosamine:N-acetyl-alpha-D-muramyl(oyl-L-Ala-gamma-D-Glu-L-Lys-D-Ala-D-Ala)-diphosphoundecaprenol 4-beta-N-acetylglucosaminlytransferase (EC 2.4.1.227), encoded by BCPNCO_11435.
- UDP-N-acetylglucosamine + Undecaprenyl-diphospho-N-acetylmuramoyl-L-alanyl-D-glutamyl-meso-2-6-diaminopimeloyl-D-alanyl-D-alanine <-> UDP + Undecaprenyl-diphospho-N-acetylmuramoyl--N-acetylglucosamine-L-ala-D-glu-meso-2-6-diaminopimeloyl-D-ala-D-ala in the cytosol. UDP-N-acetyl-D-glucosamine:undecaprenyl-diphospho-N-acetylmuramoyl-L-alanyl-gamma-D-glutamyl-meso-2,6-diaminopimeloyl-D-alanyl-D-alanine 4-beta-N-acetylglucosaminlytransferase (EC 2.4.1.227), encoded by BCPNCO_11435.
- H+ + NADPH + UDP-N-acetylglucosamine enolpyruvate -> NADP + UDP-MurNAc in the cytosol. UDP-N-acetylmuramate:NADP+ oxidoreductase (EC 1.3.1.98, 1.1.1.158), encoded by BCPNCO_02790.
- ATP + 2 D-Alanine -> Phosphate + H+ + ADP + Ala-Ala in the cytosol. D-AlanineD-Alanine ligase (ADP-forming) (EC 6.3.2.4), encoded by BCPNCO_14815.
- ATP + Ala-Ala + UDP-N-acetylmuramoyl-L-alanyl-D-glutamyl-L-lysine -> Phosphate + H+ + ADP + UDP-N-acetylmuramoyl-L-alanyl-D-glutamyl-L-lysyl-D-alanyl-D-alanine in the cytosol. UDP-N-acetylmuramoyl-L-alanyl-D-glutamyl-L-lysine:alanyl-D-alanine ligase (ADP-forming) (EC 6.3.2.10), encoded by BCPNCO_10925.

Genes: BCPNCO_14650, BCPNCO_18065, BCPNCO_14815, BCPNCO_01205, BCPNCO_16315, BCPNCO_10930, BCPNCO_14420, BCPNCO_02790, BCPNCO_16485, BCPNCO_10925, BCPNCO_11435, BCPNCO_10920